Riboflavin metabolism in Fusarium graminearum
Subsystem of Fusarium_graminearum_carvefungi (JorgeAEP/JorgeEspejel_MasterThesis), a genome-scale metabolic model of Fusarium graminearum. It holds 7 reactions and 6 genes.
The model file names no subsystems; reactions are grouped by the subsystem or pathway that their identifiers have in BiGG, VMH, KEGG or MetaCyc, so a group may be only a fragment of its pathway.

1. riboflavin-5-phosphate phosphohydrolase (3.1.3.2) (UF01623_O), EC 3.1.3.102
   FMN(3-) + H2O -> phosphate + riboflavin(1-)  (extracellular)
   Genes: FGSG_05443

2. GTP 7.8-8.9-dihydrolase (diphosphate-forming) (3.5.4.25) (UF01801_C)
   GTP(4-) + 3 H2O -> 2,5-diamino-4-hydroxy-6-(5-phosphonatoribosylamino)pyrimidine + formate + 2 H+ + diphosphate(3-)  (cytosol)
   Genes: XP_011321124.1

3. 2,5-diamino-6-(5-phospho-D-ribitylamino)pyrimidin-4(3H)-one:NADP+ 1'-oxidoreductase (1.1.1.302) (UF00120_C)
   2,5-diamino-4-hydroxy-6-(5-phosphonatoribosylamino)pyrimidine + H+ + NADPH(4-) -> 2,5-diamino-6-(1-D-ribitylamino)pyrimidin-4(3H)-one 5'-phosphate(2-) + NADP(3-)  (cytosol)
   Genes: FGSG_05111

4. 2.5-diamino-6-(5-phospho-D-ribitylamino)pyrimidin-4(3H)-one:NAD+ 1'-oxidoreductase (1.1.1.302) (UF00121_C)
   2,5-diamino-4-hydroxy-6-(5-phosphonatoribosylamino)pyrimidine + H+ + NADH(2-) -> 2,5-diamino-6-(1-D-ribitylamino)pyrimidin-4(3H)-one 5'-phosphate(2-) + NAD(1-)  (cytosol)
   Genes: FGSG_05111

5. D-ribulose 5-phosphate formate-lyase (L-3.4-dihydroxybutan-2-one 4-phosphate-forming) (4.1.99.12) (UF01959_C)
   D-ribulose 5-phosphate -> (2S)-2-hydroxy-3-oxobutyl phosphate(2-) + formate + H+  (cytosol)
   Genes: FGSG_08452

6. 5-amino-6-(D-ribitylamino)uracil butanedionetransferase (2.5.1.78) (UF01173_C)
   5-amino-6-(D-ribitylamino)uracil + (2S)-2-hydroxy-3-oxobutyl phosphate(2-) <-> 6,7-dimethyl-8-(1-D-ribityl)lumazine(1-) + 2 H2O + H+ + phosphate  (cytosol)
   Genes: XP_011316933.1

7. 6.7-Dimethyl-8-(1-D-ribityl)lumazine:6.7-dimethyl-8-(1-D-ribityl)lumazine 2.3-butanediyltransferase (2.5.1.9) (UF01179_C)
   2 6,7-dimethyl-8-(1-D-ribityl)lumazine(1-) + H+ -> 5-amino-6-(D-ribitylamino)uracil + riboflavin(1-)  (cytosol)
   Genes: XP_011316898.1